Valine, leucine and isoleucine degradation in Rickettsia prowazekii str. Madrid E
Subsystem of Rickettsia_prowazekii_str._Madrid_E_SEED_model (yw595/SEED), a genome-scale metabolic model of Rickettsia prowazekii str. Madrid E. It holds 3 reactions and 1 gene.
The model file names no subsystems; reactions are grouped by the subsystem or pathway that their identifiers have in BiGG, VMH, KEGG or MetaCyc, so a group may be only a fragment of its pathway.

reaction | equation | compartment | EC | gene rule | PMID
rxn06335: (S)-2-methylbutanoyl-CoA:enzyme N6-(dihydrolipoyl)lysine | Dihydrolipoamide + 2-Methylbutyryl-CoA ⇌ CoA + S-(2-Methylbutanoyl)-dihydrolipoamide-E | cytosol | 2.3.1.168 | GAPFILLING | -
rxn07435 | Lipoamide + 2-Methyl-1-hydroxybutyl-TPP ⇌ TPP + S-(2-Methylbutanoyl)-dihydrolipoamide-E | cytosol | 1.2.4.4 | GAPFILLING | -
rxn07434 | TPP + H+ + 3MOP → CO2 + 2-Methyl-1-hydroxybutyl-TPP | cytosol | 1.2.4.4 | GAPFILLING | -